Pentose phosphate pathway in Escherichia coli (genome 562.45686)
Subsystem of BiGGr 562_45686, a genome-scale metabolic model of Escherichia coli (genome 562.45686). It holds 12 reactions and 14 genes.
The model file names no subsystems; reactions are grouped by the subsystem or pathway that their identifiers have in BiGG, VMH, KEGG or MetaCyc, so a group may be only a fragment of its pathway.

reaction | equation | compartment | EC | gene rule | PMID
glucose 6-phosphate dehydrogenase | D-glucopyranose 6-phosphate(2-) + NADP(3-) <-> 6-O-phosphonato-D-glucono-1,5-lactone(2-) + hydron + NADPH(4-) | cytosol | 1.1.1.363, 1.1.1.49 | BEMMPKNA_01863 | -
6-phosphogluconolactonase | 6-O-phosphonato-D-glucono-1,5-lactone(2-) + water -> 6-phosphonatooxy-D-gluconate + hydron | cytosol | 3.1.1.31 | BEMMPKNA_02971 | -
6-phosphogluconate dehydratase | 6-phosphonatooxy-D-gluconate -> 2-dehydro-3-deoxy-6-phosphonato-D-gluconate(3-) + water | cytosol | 4.2.1.12 | BEMMPKNA_01864 | -
2-dehydro-3-deoxy-phosphogluconate aldolase | 2-dehydro-3-deoxy-6-phosphonato-D-gluconate(3-) -> glyceraldehyde 3-phosphate(2-) + pyruvate | cytosol | 4.1.2.14, 4.1.2.55 | BEMMPKNA_01865 | -
transaldolase | glyceraldehyde 3-phosphate(2-) + sedoheptulose 7-phosphate(2-) <-> D-erythrose 4-phosphate(2-) + beta-D-fructofuranose 6-phosphate(2-) | cytosol | 2.2.1.2 | BEMMPKNA_03684 or BEMMPKNA_01252 | -
Sedoheptulose 1,7-bisphosphate D-glyceraldehyde-3-phosphate-lyase | sedoheptulose 1,7-bisphosphate(4-) <-> glycerone phosphate(2-) + D-erythrose 4-phosphate(2-) | cytosol | 4.1.2, 4.1.2.13 | BEMMPKNA_00790 | -
transketolase | D-erythrose 4-phosphate(2-) + D-xylulose 5-phosphate(2-) <-> beta-D-fructofuranose 6-phosphate(2-) + glyceraldehyde 3-phosphate(2-) | cytosol | 2.2.1.1 | BEMMPKNA_00781 or BEMMPKNA_01251 | -
transketolase | D-ribofuranose 5-phosphate(2-) + D-xylulose 5-phosphate(2-) <-> glyceraldehyde 3-phosphate(2-) + sedoheptulose 7-phosphate(2-) | cytosol | 2.2.1.1 | BEMMPKNA_00781 or BEMMPKNA_01251 | -
phosphofructokinase (s7p) | ATP(4-) + sedoheptulose 7-phosphate(2-) -> ADP(3-) + hydron + sedoheptulose 1,7-bisphosphate(4-) | cytosol | 2.7.1, 2.7.1.11 | BEMMPKNA_04177 | -
phosphogluconate dehydrogenase | 6-phosphonatooxy-D-gluconate + NADP(3-) -> carbon dioxide + NADPH(4-) + D-ribulose 5-phosphate(2-) | cytosol | 1.1.1.351, 1.1.1.44 | BEMMPKNA_01675 | -
ribulose 5-phosphate 3-epimerase | D-ribulose 5-phosphate(2-) <-> D-xylulose 5-phosphate(2-) | cytosol | 5.1.3.1 | BEMMPKNA_00339 | -
ribose-5-phosphate isomerase | D-ribofuranose 5-phosphate(2-) <-> D-ribulose 5-phosphate(2-) | cytosol | 5.3.1.6 | BEMMPKNA_00801 or BEMMPKNA_03992 | -

Genes: BEMMPKNA_04177, BEMMPKNA_01865, BEMMPKNA_02971, BEMMPKNA_00339, BEMMPKNA_03684, BEMMPKNA_01252, BEMMPKNA_00781, BEMMPKNA_01251, BEMMPKNA_01864, BEMMPKNA_01675, BEMMPKNA_01863, BEMMPKNA_00790, BEMMPKNA_00801, BEMMPKNA_03992